Folate biosynthesis in Cellulosilyticum ruminicola
Subsystem of 425254.0 (lanl/friendlyNets), a genome-scale metabolic model of Cellulosilyticum ruminicola. It holds 12 reactions and 10 genes.
The model file names no subsystems; reactions are grouped by the subsystem or pathway that their identifiers have in BiGG, VMH, KEGG or MetaCyc, so a group may be only a fragment of its pathway.

1. GTP 8,9-hydrolase, EC 3.5.4.16
   H2O + GTP => Formamidopyrimidine nucleoside triphosphate  (cytosol)
   Genes: WP_054740443.1

2. formamidopyrimidine nucleoside triphosphate amidohydrolase, EC 3.5.4.16
   Formamidopyrimidine nucleoside triphosphate + H2O <=> 2,5-Diaminopyrimidine nucleoside triphosphate + Formate + H+  (cytosol)
   Genes: WP_054740443.1

3. 2,5-Diaminopyrimidine nucleoside triphosphate mutase, EC 3.5.4.16
   2,5-Diaminopyrimidine nucleoside triphosphate <=> 2,5-Diamino-6-(5'-triphosphoryl-3',4'-trihydroxy-2'-oxopentyl)- amino-4-oxopyrimidine  (cytosol)
   Genes: WP_054740443.1

4. 2-Amino-4-hydroxy-6-(erythro-1,2,3-trihydroxypropyl) dihydropteridine triphosphate hydrolase, EC 3.5.4.16
   2,5-Diamino-6-(5'-triphosphoryl-3',4'-trihydroxy-2'-oxopentyl)- amino-4-oxopyrimidine => 7,8-Dihydroneopterin 3'-triphosphate + H2O  (cytosol)
   Genes: WP_054740443.1 or WP_054740609.1

5. 2-Amino-4-hydroxy-6-(erythro-1,2,3-trihydroxypropyl) dihydropteridine triphosphate phosphohydrolase (alkaline optimum), EC 3.1.3.1
   3 H2O + 7,8-Dihydroneopterin 3'-triphosphate => 3 Phosphate + 3 H+ + Dihydroneopterin  (cytosol)
   Genes: WP_054740226.1 or WP_054743332.1 or WP_054743341.1 or WP_054743334.1

6. 2-amino-4-hydroxy-6-(D-erythro-1,2,3-trihydroxypropyl)-7,8-dihydropteridine glycolaldehyde-lyase, EC 4.1.2.25
   Dihydroneopterin <=> Glycolaldehyde + 6-hydroxymethyl dihydropterin  (cytosol)
   Genes: WP_054740229.1

7. ATP:2-amino-4-hydroxy-6-hydroxymethyl-7,8-dihydropteridine 6'-pyrophosphotransferase, EC 2.7.6.3
   ATP + 6-hydroxymethyl dihydropterin => AMP + H+ + 2-Amino-4-hydroxy-6-hydroxymethyl-7-8-dihydropteridinediphosphate  (cytosol)
   Genes: WP_054740229.1

8. 2-amino-4-hydroxy-6-hydroxymethyl-7,8-dihydropteridine-diphosphate:4-aminobenzoate 2-amino-4-hydroxydihydropteridine-6-methenyltransferase, EC 2.5.1.15
   ABEE + 2-Amino-4-hydroxy-6-hydroxymethyl-7-8-dihydropteridinediphosphate => PPi + H+ + Dihydropteroate  (cytosol)
   Genes: WP_054740229.1

9. 2-amino-4-hydroxy-6-hydroxymethyl-7,8-dihydropteridine:4-aminobenzoate 2-amino-4-hydroxydihydropteridine-6-methenyltransferase, EC 2.5.1.15
   ABEE + 6-hydroxymethyl dihydropterin <=> H2O + Dihydropteroate  (cytosol)
   Genes: WP_054740229.1

10. 7,8-dihydropteroate:L-glutamate ligase (ADP-forming), EC 6.3.2.12, 6.3.2.17
   ATP + L-Glutamate + Dihydropteroate => ADP + Phosphate + H+ + Dihydrofolate  (cytosol)
   Genes: (WP_054742244.1 or WP_172674810.1) and (WP_054742244.1 or WP_172674810.1)

11. Tetrahydrofolate:L-glutamate gamma-ligase (ADP-forming), EC 6.3.2.17
   ATP + L-Glutamate + Tetrahydrofolate => THF-L-glutamate + ADP + Phosphate + H+  (cytosol)
   Genes: WP_054742244.1 or WP_172674810.1

12. 7-aminomethyl-7-carbaguanine:NADP+ oxidoreductase, EC 1.7.1.13
   Base Q + 2 NADP <=> 7-Cyano-7-deazaguanine + 2 NADPH + 3 H+  (cytosol)
   Genes: WP_054740439.1

Genes: WP_054740229.1, WP_054740443.1, WP_054740609.1, WP_054740226.1, WP_054743332.1, WP_054743341.1, WP_054743334.1, WP_054742244.1, WP_172674810.1, WP_054740439.1